One subsystem of HS (PaulineGHG/aucomana), a genome-scale metabolic model of an organism or community that the file does not name: 4 reactions and 11 genes.

reaction | equation | compartment | EC | gene rule | PMID
UDP-sugar hydrolase/5'-nucleotidase | GMP + H2O → guanosine + phosphate | cytosol | - | (EcHS_A2440) or (EcHS_A4608) or (EcHS_A0557) or (EcHS_A2882) or (EcHS_A0719) | -
purine nucleoside phosphorylase | guanosine + phosphate ⇌ guanine + α-D-ribose-1-phosphate | cytosol | - | EcHS_A4619 | -
guanine deaminase | H+ + H2O + guanine → ammonium + xanthine | cytosol | - | EcHS_A3043 | -
xanthine dehydrogenase | xanthine + H2O + NAD+ ⇌ NADH + H+ + urate | cytosol | - | (EcHS_A3026) or (EcHS_A3027) or (EcHS_A3028) or (EcHS_A3035) | -

Genes: EcHS_A3043, EcHS_A2440, EcHS_A4608, EcHS_A0557, EcHS_A2882, EcHS_A0719, EcHS_A4619, EcHS_A3026, EcHS_A3027, EcHS_A3028, EcHS_A3035

Subsystem: guanosine nucleotides degradation III